Pathway: Cobalamin transport and metabolism - Pseudomonas sp. ATCC 13867
KEGG pathway pdr04980
Organism: Pseudomonas sp. ATCC 13867 (Prokaryotes > Bacteria > other Gammaproteobacteria > Pseudomonas)
Derived from the reference map by orthology, which does not show that the pathway is active here.
Class: Organismal Systems > Digestive system

## Interactions and regulation (reference wiring, genes placed by orthology)
H681_05690 [MMAB] activates Cob(II)alamin by binding.

## Genes
H681_05690: cob(I)yrinic acid a,c-diamide adenosyltransferase [K00798; EC 2.5.1.17]
metH (H681_10980): B12-dependent methionine synthase [K00548; EC 2.1.1.13]
